Phospholipid Biosynthesis CL(10:0/18:1(9Z)/10:0/18:1(9Z)) (SMP0565971)

Organism: Escherichia coli S88
Category: Metabolite Pathway / Metabolic

Summary
Phospholipids are membrane components in E. coli. The major phospholipids of E. coli are phosphatidylethanolamine, phosphatidylglycerol, and cardiolipin. All phospholipids contain sn-glycerol-3-phosphate esterified with fatty acids at the sn-1 and sn-2 positions. The reaction starts from a glycerone phosphate (dihydroxyacetone phosphate) produced in glycolysis. The glycerone phosphate is transformed into an sn-glycerol 3-phosphate (glycerol 3 phosphate) by NADPH-driven glycerol-3-phosphate dehydrogenase. sn-Glycerol 3-phosphate is transformed to a 1-acyl-sn-glycerol 3-phosphate (lysophosphatidic acid). This can be achieved by an sn-glycerol-3-phosphate acyltransferase that interacts either with a long-chain acyl-CoA or with an acyl-[acp]. The 1-acyl-sn-glycerol 3-phosphate is transformed into a 1,2-diacyl-sn-glycerol 3-phosphate (phosphatidic acid) through a 1-acylglycerol-3-phosphate O-acyltransferase. This compound is then converted into a CPD-diacylglycerol through a CTP phosphatidate cytididyltransferase. CPD-diacylglycerol can be transformed either into an L-1-phosphatidylserine or an L-1-phosphatidylglycerol-phosphate through a phosphatidylserine synthase or a phosphatidylglycerophosphate synthase, respectively. The L-1-phosphatidylserine transforms into L-1-phosphatidylethanolamine through a phosphatidylserine decarboxylase. On the other hand, L-1-phosphatidylglycerol-phosphate gets transformed into an L-1-phosphatidyl-glycerol through a phosphatidylglycerophosphatase. These 2 products combine to produce a cardiolipin and an ethanolamine. The L-1 phosphatidyl-glycerol can also interact with cardiolipin synthase resulting in a glycerol and a cardiolipin.

References
PMID 8041620, PMID 9278503, PMID 16738553, PMID 10074094, PMID 6251087, PMID 6997313, PMID 1557036, PMID 2995358, PMID 2002065, PMID 9205837, PMID 3042771, PMID 7610040, PMID 3003065, PMID 8195097, PMID 9097040, PMID 2846511, PMID 8940025